AGORA2 Ureaplasma urealyticum 2033: genome-scale metabolic model of Ureaplasma urealyticum 2033 (version 2.01)
AGORA2 reconstructs the metabolism of human-associated microbes: drafts from KBase/ModelSEED refined with the DEMETER pipeline (Heinken et al. 2023, PMID 36658342).

The model has 517 reactions, 551 metabolites and 269 genes. Metabolites by compartment: cytosol 470, extracellular space 81.

Subsystems (reactions, genes):
- Exchange/demand reaction: 86, 113
- Transport, extracellular: 84, 19
- Glycerophospholipid metabolism: 84, 16
- Fatty acid synthesis: 50, 0
- Nucleotide interconversion: 36, 20
- Peptide metabolism: 18, 3
- Glycolysis/gluconeogenesis: 10, 12
- NAD metabolism: 10, 10
- Pentose phosphate pathway: 9, 10
- Folate metabolism: 8, 8
- Purine catabolism: 8, 4
- Pyrimidine catabolism: 7, 6
- CoA synthesis: 6, 0
- Vitamin B12 metabolism: 5, 0
- Pyrimidine synthesis: 5, 8
- Fructose and mannose metabolism: 5, 3
- Sulfur metabolism: 5, 5
- Miscellaneous: 5, 4
- Fatty acid oxidation: 4, 1
- Pyruvate metabolism: 4, 5
- Nucleotide salvage pathway: 4, 7
- Valine, leucine, and isoleucine metabolism: 4, 0
- Arginine and proline metabolism: 3, 13
- Methionine and cysteine metabolism: 3, 3
- Glutathione metabolism: 3, 4
- Reactions with no subsystem: 3, 8
- Xenobiotics metabolism: 3, 3
- Vitamin B2 metabolism: 3, 2
- Cell wall biosynthesis: 3, 3
- Vitamin A metabolism: 3, 2
- Propanoate metabolism: 3, 4
- Thiamine metabolism: 3, 2
- Aminosugar metabolism: 2, 1
- Atrazine degradation: 2, 2
- Terpenoid backbone biosynthesis: 2, 2
- Starch and sucrose metabolism: 2, 4
- Glutamate metabolism: 2, 2
- Glycine, serine, alanine, and threonine metabolism: 2, 0
- Glyoxylate and dicarboxylate metabolism: 2, 2
- Pentose and glucuronate interconversions: 2, 3
- Alanine and aspartate metabolism: 1, 1
- Beta-alanine metabolism: 1, 2
- Drug metabolism: 1, 1
- Urea cycle: 1, 0
- tRNA Charging: 1, 1
- Arachidonic acid metabolism: 1, 1
- Bile acid synthesis: 1, 1
- Lipopolysaccharide biosynthesis: 1, 2
- Histone phosphorylation: 1, 2
- Vitamin B6 metabolism: 1, 0
- Oxidative phosphorylation: 1, 2
- Nucleotide sugar metabolism: 1, 2
- ROS detoxification: 1, 1
- Others: 1, 2